One subsystem of AGORA2 Kocuria palustris PEL, a genome-scale metabolic model of Kocuria palustris PEL, version 2.01: 18 reactions and 5 genes.
Reactions are grouped by the subsystem they have in other AGORA2 strains.

- L-alanyl-L-aspartate + H2O ⇌ L-alanine + L-aspartate in the cytoplasm. Hydrolysis of L-alanyl-L-aspartate (EC 3.4.11.23), encoded by g.25806.CDS.1131 or g.25806.CDS.410 or g.25806.CDS.1046 or g.25806.CDS.2323 or g.25806.CDS.1992. MetaNetX MNXR63966.
- L-alanyl-L-glutamine + H2O ⇌ L-alanine + L-glutamine in the cytoplasm. Hydrolysis of L-alanyl-L-glutamine (EC 3.4.11.23), encoded by g.25806.CDS.1131 or g.25806.CDS.410 or g.25806.CDS.1046 or g.25806.CDS.1992 or g.25806.CDS.2323. MetaNetX MNXR63967.
- L-alanyl-L-glutamate + H2O ⇌ L-alanine + L-glutamate in the cytoplasm. Hydrolysis of L-alanyl-L-glutamate (EC 3.4.11.23), encoded by g.25806.CDS.1131 or g.25806.CDS.410 or g.25806.CDS.1046 or g.25806.CDS.2323 or g.25806.CDS.1992. MetaNetX MNXR46338.
- L-alanylglycine + H2O ⇌ L-alanine + Glycine in the cytoplasm. Hydrolysis of L-alanylglycine (EC 3.4.11.23), encoded by g.25806.CDS.410 or g.25806.CDS.1131 or g.25806.CDS.1046 or g.25806.CDS.2323 or g.25806.CDS.1992. MetaNetX MNXR63968.
- L-alanyl-L-histidine + H2O ⇌ L-alanine + L-histidine in the cytoplasm. Hydrolysis of L-alanyl-L-histidine (EC 3.4.11.23), encoded by g.25806.CDS.410 or g.25806.CDS.1131 or g.25806.CDS.1046 or g.25806.CDS.1992 or g.25806.CDS.2323. MetaNetX MNXR63969.
- L-alanyl-L-leucine + H2O ⇌ L-alanine + L-leucine in the cytoplasm. Hydrolysis of L-alanyl-L-leucine (EC 3.4.11.23), encoded by g.25806.CDS.410 or g.25806.CDS.1131 or g.25806.CDS.1046 or g.25806.CDS.2323 or g.25806.CDS.1992. MetaNetX MNXR14387.
- L-alanyl-L-threonine + H2O ⇌ L-alanine + L-threonine in the cytoplasm. Hydrolysis of L-alanyl-L-threonine (EC 3.4.11.23), encoded by g.25806.CDS.410 or g.25806.CDS.1131 or g.25806.CDS.1046 or g.25806.CDS.1992 or g.25806.CDS.2323. MetaNetX MNXR80879.
- H2O + L-methionyl-L-alanine ⇌ L-alanine + L-methionine in the cytoplasm. Hydrolysis of L-methionyl-L-alanine (EC 3.4.11.23), encoded by g.25806.CDS.1131 or g.25806.CDS.410 or g.25806.CDS.1046 or g.25806.CDS.1992 or g.25806.CDS.2323. MetaNetX MNXR80876.
- Glycyl-L-methionine + H2O ⇌ Glycine + L-methionine in the cytoplasm. Hydrolysis of Glycyl-L-methionine (EC 3.4.11.23), encoded by g.25806.CDS.410 or g.25806.CDS.1131 or g.25806.CDS.1046 or g.25806.CDS.2323 or g.25806.CDS.1992. MetaNetX MNXR63965.
- Glycyl-L-asparagine + H2O ⇌ L-asparagine + Glycine in the cytoplasm. Hydrolysis of Glycyl-L-asparagine (EC 3.4.11.23), encoded by g.25806.CDS.410 or g.25806.CDS.1131 or g.25806.CDS.1046 or g.25806.CDS.1992 or g.25806.CDS.2323. MetaNetX MNXR63971.
- Glycyl-L-aspartate + H2O ⇌ L-aspartate + Glycine in the cytoplasm. Hydrolysis of Glycyl-L-aspartate (EC 3.4.11.23), encoded by g.25806.CDS.1131 or g.25806.CDS.410 or g.25806.CDS.1046 or g.25806.CDS.1992 or g.25806.CDS.2323. MetaNetX MNXR63975.
- Glycyl-L-glutamine + H2O ⇌ L-glutamine + Glycine in the cytoplasm. Hydrolysis of Glycyl-L-glutamine (EC 3.4.11.23), encoded by g.25806.CDS.410 or g.25806.CDS.1131 or g.25806.CDS.1046 or g.25806.CDS.1992 or g.25806.CDS.2323. MetaNetX MNXR63972.
- Glycyl-L-glutamate + H2O ⇌ L-glutamate + Glycine in the cytoplasm. Hydrolysis of Glycyl-L-glutamate (EC 3.4.11.23), encoded by g.25806.CDS.410 or g.25806.CDS.1131 or g.25806.CDS.1046 or g.25806.CDS.2323 or g.25806.CDS.1992. MetaNetX MNXR63973.
- Glycylleucine + H2O ⇌ Glycine + L-leucine in the cytoplasm. Hydrolysis of Glycylleucine (EC 3.4.11.2), encoded by g.25806.CDS.1131 or g.25806.CDS.410 or g.25806.CDS.1046 or g.25806.CDS.1992 or g.25806.CDS.2323. MetaNetX MNXR100349.
- Glycylphenylalanine + H2O ⇌ Glycine + L-phenylalanine in the cytoplasm. Hydrolysis of Glycylphenylalanine (EC 3.4.11.2), encoded by g.25806.CDS.410 or g.25806.CDS.1131 or g.25806.CDS.1046 or g.25806.CDS.2323 or g.25806.CDS.1992. MetaNetX MNXR100357.
- Glycylproline + H2O ⇌ Glycine + L-proline in the cytoplasm. Hydrolysis of Prolylglycine (EC 3.4.13.18), encoded by g.25806.CDS.1131 or g.25806.CDS.410 or g.25806.CDS.1046 or g.25806.CDS.1992 or g.25806.CDS.2323. MetaNetX MNXR100360.
- Glycyl-L-tyrosine + H2O ⇌ Glycine + L-tyrosine in the cytoplasm. Hydrolysis of Glycyl-L-tyrosine (EC 3.4.11.23), encoded by g.25806.CDS.410 or g.25806.CDS.1131 or g.25806.CDS.1046 or g.25806.CDS.1992 or g.25806.CDS.2323. MetaNetX MNXR29607.
- Gly-Cys + H2O → L-cysteine + Glycine in the cytoplasm. Gly-Cys aminopeptidase, encoded by g.25806.CDS.1131 or g.25806.CDS.410 or g.25806.CDS.1046 or g.25806.CDS.2323 or g.25806.CDS.1992. MetaNetX MNXR29604.

Genes: g.25806.CDS.1131, g.25806.CDS.410, g.25806.CDS.1046, g.25806.CDS.2323, g.25806.CDS.1992

Subsystem: Peptide metabolism